One subsystem of MEint4252Balanced (celawson87/reverseEcology), a genome-scale metabolic model of an organism or community that the file does not name: 3 reactions and 1 gene.

1. D-Glucose-6-phosphate ketol-isomerase, EC 5.3.1.9
   D-glucose-6-phosphate <=> D-fructose-6-phosphate  (cytoplasm)
   Genes: kb|g.236121.CDS.75

2. beta-D-Glucose 6-phosphate ketol-isomerase, EC 5.3.1.9
   beta-D-Glucose 6-phosphate <=> D-fructose-6-phosphate  (cytoplasm)
   Genes: kb|g.236121.CDS.75

3. alpha-D-Glucose 6-phosphate ketol-isomerase, EC 5.1.3.15, 5.3.1.9
   D-glucose-6-phosphate <=> beta-D-Glucose 6-phosphate  (cytoplasm)
   Genes: kb|g.236121.CDS.75

Subsystem: Glycolysis and Gluconeogenesis, including Archaeal enzymes|Formaldehyde assimilation: Ribulose monophosphate pathway|Glycolysis and Gluconeogenesis|Sucrose Metabolism